1496.5997.PATRIC.KEGGprot.bhi (csbl/cdifficile_diet_interactions): fatty acid beta-oxidation II (peroxisome)
Organism: an organism or community that the file does not name
3 reactions and 6 genes.
The model file names no subsystems; reactions are grouped by the subsystem or pathway that their identifiers have in BiGG, VMH, KEGG or MetaCyc, so a group may be only a fragment of its pathway.
Gene identifiers with a prefix, such as acac:EYQ97_00785, appear to be sequence matches in KEGG and can belong to other species.

- O2 + Hexanoyl-CoA -> H2O2 + (2E)-Hexenoyl-CoA in the cytosol. Acyl-Coa Oxidase (EC 1.3.3.6), encoded by acac:EYQ97_00785 or ctc:CTC_01387 or nth:Nther_1881 or cdf:CD630_10540 or fnu:FN1424 or psyt:DSAG12_01122.
- Myristoyl-CoA + O2 -> (2E)-Tetradecenoyl-CoA + H2O2 in the cytosol. Acyl-Coa Oxidase (EC 1.3.3.6), encoded by psyt:DSAG12_01122.
- O2 + Palmitoyl-CoA -> (2E)-Hexadecenoyl-CoA + H2O2 in the cytosol. Acyl-Coa Oxidase (EC 1.3.3.6), encoded by psyt:DSAG12_01122.